model (kiaradamiani/carness2sbml): Reactions with no subsystem (part 2 of 7)
Organism: an organism or community that the file does not name
2481 reactions.

- A + AABAABA => AABAA in the compartment V1. condensation26, no gene assigned.
- AABAA + ABBABAAAA => ABBABAAAAAABAA in the compartment V1. complexation1065, no gene assigned.
- ABBAA + ABBABAAAAAABAA => AABAAABBAA + ABBABAAAA in the compartment V1. condensation1065, no gene assigned.
- ABBABAAAA + BAAABBBA => ABBBA + ABBABAAAA in the compartment V1. cleavage629, no gene assigned.
- BABBAABABABA + ABBABAAAA => BABBAABABAB + ABBABAAAA in the compartment V1. cleavage814, no gene assigned.
- BBABBAAB + ABBABAAAA => ABBABAAAABBABBAAB in the compartment V1. complexation1064, no gene assigned.
- ABBABAAAABBABBAAB + BAAABB => BBABBAABBAAABB + ABBABAAAA in the compartment V1. condensation1064, no gene assigned.
- AABBAA + ABBABAAAA => ABBABAAAAAABBAA in the compartment V1. complexation1066, no gene assigned.
- BBBBAB + ABBABAAAAAABBAA => AABBAABBBBAB + ABBABAAAA in the compartment V1. condensation1066, no gene assigned.
- ABBABAAAA + BBABBABB => ABBABAAAABBABBABB in the compartment V1. complexation1067, no gene assigned.
- BABBAAB + ABBABAAAABBABBABB => BBABBABBBABBAAB + ABBABAAAA in the compartment V1. condensation1067, no gene assigned.
- ABBABAAAA + BAAABBBA => ABBABAAAABAAABBBA in the compartment V1. complexation1068, no gene assigned.
- AABABAAABABB + ABBABAAAABAAABBBA => BAAABBBAAABABAAABABB + ABBABAAAA in the compartment V1. condensation1068, no gene assigned.
- ABBABAAAA + ABBA => ABBABAAAAABBA in the compartment V1. complexation1069, no gene assigned.
- ABABBBAA + ABBABAAAAABBA => ABBAABABBBAA + ABBABAAAA in the compartment V1. condensation1069, no gene assigned.
- BBABABBABBBA + ABBABAAAA => ABBABAAAABBABABBABBBA in the compartment V1. complexation1070, no gene assigned.
- AABAAAB + ABBABAAAABBABABBABBBA => BBABABBABBBAAABAAAB + ABBABAAAA in the compartment V1. condensation1070, no gene assigned.
- BBA + ABBABAAAA => ABBABAAAABBA in the compartment V1. complexation1071, no gene assigned.
- ABBABAAAABBA + BABBBAAB => BBABABBBAAB + ABBABAAAA in the compartment V1. condensation1071, no gene assigned.
- ABBABAAAA + BBAAAB => ABBABAAAABBAAAB in the compartment V1. complexation1075, no gene assigned.
- AAABBAB + ABBABAAAABBAAAB => BBAAABAAABBAB + ABBABAAAA in the compartment V1. condensation1075, no gene assigned.
- AABABBBAAB + ABBABAAAA => ABBABAAAAAABABBBAAB in the compartment V1. complexation1076, no gene assigned.
- ABBABAAAAAABABBBAAB + BAAAABA => AABABBBAABBAAAABA + ABBABAAAA in the compartment V1. condensation1076, no gene assigned.
- AABAA + ABBABAAAA => ABBABAAAAAABAA in the compartment V1. complexation1077, no gene assigned.
- ABBABAAAAAABAA + BB => AABAABB + ABBABAAAA in the compartment V1. condensation1077, no gene assigned.
- BAAB + AABAABB => ABBBAAB + AABA in the compartment V1. condensation2, no gene assigned.
- ABB + AABA => AABAABB in the compartment V1. complexation2, no gene assigned.
- AABAABB => AABA in the compartment V1. decomplexation2, no gene assigned.
- AAB + AABA => AABAABA in the compartment V1. complexation26, no gene assigned.
- AABAABA => AABA in the compartment V1. decomplexation26, no gene assigned.
- ABAABABB + AABA => ABAABABBAABA in the compartment V1. complexation498, no gene assigned.
- ABAABABBAABA + BAB => ABAABABB + AABABAB in the compartment V1. condensation498, no gene assigned.
- ABAABABB + BABBBAAB => BABBBAABABAABABB in the compartment V1. complexation1039, no gene assigned.
- AAAAB + BABBBAABABAABABB => BABBBAAB + ABAABABBAAAAB in the compartment V1. condensation1039, no gene assigned.
- BABBBAAB + ABBBAA => BBBAA + BABBBAAB in the compartment V1. cleavage1040, no gene assigned.
- BABBBAAB + BA => BABBBAAB in the compartment V1. cleavage5, no gene assigned.
- BABBBAAB + BBBBABA => BBBB + BABBBAAB in the compartment V1. cleavage518, no gene assigned.
- BABBBAAB + ABBABA => BABBBAABABBABA in the compartment V1. complexation1029, no gene assigned.
- BABBA + BABBBAABABBABA => BABBBAAB + ABBABABABBA in the compartment V1. condensation1029, no gene assigned.
- BABBBAAB + ABAAAABBAA => BABBBAABABAAAABBAA in the compartment V1. complexation1030, no gene assigned.
- BABBBAABABAAAABBAA + AABABA => ABAAAABBAAAABABA + BABBBAAB in the compartment V1. condensation1030, no gene assigned.
- BABBAABAB + BABBBAAB => BABBBAABBABBAABAB in the compartment V1. complexation1031, no gene assigned.
- BAAB + BABBBAABBABBAABAB => BABBBAAB + BABBAABABBAAB in the compartment V1. condensation1031, no gene assigned.
- BB + BABBBAAB => BABBBAABBB in the compartment V1. complexation1033, no gene assigned.
- BBBAB + BABBBAABBB => BABBBAAB + BBBBBAB in the compartment V1. condensation1033, no gene assigned.
- BABBBAAB + ABAB => BABBBAABABAB in the compartment V1. complexation1037, no gene assigned.
- AAAA + BABBBAABABAB => BABBBAAB + ABABAAAA in the compartment V1. condensation1037, no gene assigned.
- ABBBAAB + BABBBAAB => BABBBAABABBBAAB in the compartment V1. complexation1038, no gene assigned.
- BBBB + BABBBAABABBBAAB => ABBBAABBBBB + BABBBAAB in the compartment V1. condensation1038, no gene assigned.
- BABBBAAB + ABABABAABABBABBABBBAAB => AABABBABBABBBAABBABBBAAB + ABABAB in the compartment V1. condensation1062, no gene assigned.
- ABBBBA + ABABAB => BBBA + ABABAB in the compartment V1. cleavage738, no gene assigned.
- AAABAAAB + ABABAB => AAABAA + ABABAB in the compartment V1. cleavage757, no gene assigned.
- AABABBABBABBBAAB + ABABAB => ABABABAABABBABBABBBAAB in the compartment V1. complexation1062, no gene assigned.
- ABABABAABABBABBABBBAAB => AABABBABBABBBAAB + ABABAB in the compartment V1. decomplexation1062, no gene assigned.
- AABABBABBABBBAAB + ABBABAAAA => ABBABAAAAAABABBABBABBBAAB in the compartment V1. complexation1080, no gene assigned.
- ABBABAAAAAABABBABBABBBAAB + AABABBBB => AABABBABBABBBAABAABABBBB + ABBABAAAA in the compartment V1. condensation1080, no gene assigned.
- BABBBBBAB + ABBABAAAA => ABBABAAAABABBBBBAB in the compartment V1. complexation1079, no gene assigned.
- ABAAAB + ABBABAAAABABBBBBAB => BABBBBBABABAAAB + ABBABAAAA in the compartment V1. condensation1079, no gene assigned.
- ABBABAAAABABBBBBAB => BABBBBBAB + ABBABAAAA in the compartment V1. decomplexation1079, no gene assigned.
- BAAABBBAAABA + BABBBBBAB => BABBBBBAB + BAAABB + BAAABA in the compartment V1. cleavage624, no gene assigned.
- BBABBAAB + BAAABB => AABB + BBABBAAB in the compartment V1. cleavage635, no gene assigned.
- AABB + BBBBAB => AABB + BBBB in the compartment V1. cleavage763, no gene assigned.
- AABB + ABBBAAB => ABBBAABAABB in the compartment V1. complexation31, no gene assigned.
- A + ABBBAABAABB => ABBBAAB + AABBA in the compartment V1. condensation31, no gene assigned.
- AABBAAABBBA + AABBA => AABBAAABBAAABBBA in the compartment V1. complexation235, no gene assigned.
- BAAABABABA + AABBAAABBAAABBBA => AABBAAABBBABAAABABABA + AABBA in the compartment V1. condensation235, no gene assigned.
- BBB + AABBA => AABBABBB in the compartment V1. complexation51, no gene assigned.
- AABBABBB + BABA => BBBBABA + AABBA in the compartment V1. condensation51, no gene assigned.
- AABABABABBBABB + AABBA => BBBABBAABBA + AABABABA in the compartment V1. condensation581, no gene assigned.
- AABABABA + BAABAA => BAABAAAABABABA in the compartment V1. complexation275, no gene assigned.
- AA + BAABAAAABABABA => BAABAA + AABABABAAA in the compartment V1. condensation275, no gene assigned.
- AAABBAB + BAABAA => AAABB + BAABAA in the compartment V1. cleavage283, no gene assigned.
- AAABB + AABABB => AAABBAABABB in the compartment V1. complexation82, no gene assigned.
- BBBA + AAABBAABABB => AAABB + AABABBBBBA in the compartment V1. condensation82, no gene assigned.
- AAB + AAABB => AAABBAAB in the compartment V1. complexation83, no gene assigned.
- AAABBAAB + BAAABBBA => AABBAAABBBA + AAABB in the compartment V1. condensation83, no gene assigned.
- AABBBAA + AAABB => AABBBAAAAABB in the compartment V1. complexation908, no gene assigned.
- AABBBAAAAABB + BABBABAABABB => AAABBBABBABAABABB + AABBBAA in the compartment V1. condensation908, no gene assigned.
- AABBBAA + BABB => AABBBAA in the compartment V1. cleavage219, no gene assigned.
- AABBBAA + BAABAA => AABBBAA + BAABA in the compartment V1. cleavage552, no gene assigned.
- AABBBAA + BABBABBBAABBBAB => AABBBAA + BABBABBBAABB in the compartment V1. cleavage777, no gene assigned.
- AABBBAA + BABBAABABABA => AABBBAA + BABBAABABA in the compartment V1. cleavage911, no gene assigned.
- AABBBAA + BBBAAAAABBAA => BBAA + BBBAAAAABBAA in the compartment V1. cleavage921, no gene assigned.
- BBAA + BAAA => BBAABAAA in the compartment V1. complexation0, no gene assigned.
- BBAABAAA + B => BAAAB + BBAA in the compartment V1. condensation0, no gene assigned.
- BABABB + BAAAB => BABABB in the compartment V1. cleavage771, no gene assigned.
- BABABB + BBBAAB => BABABB + BBAAB in the compartment V1. cleavage501, no gene assigned.
- BABABB + ABBB => BABABB in the compartment V1. cleavage64, no gene assigned.
- BABABB + AAABBAABB => BABAB + AAABBAABB in the compartment V1. cleavage767, no gene assigned.
- AABBAABABABA + AAABBAABB => ABBAABABABA + AAABBAABB in the compartment V1. cleavage979, no gene assigned.
- BAAAABB + AAABBAABB => BAAAAB + AAABBAABB in the compartment V1. cleavage982, no gene assigned.
- BABBAABABABA + AAABBAABB => ABABABA + BABBA + AAABBAABB in the compartment V1. cleavage984, no gene assigned.
- ABBABA + AAABBAABB => AAABBAABB + BABA in the compartment V1. cleavage985, no gene assigned.
- ABBBABAA + AAABBAABB => ABBBAB + AAABBAABB in the compartment V1. cleavage986, no gene assigned.
- ABAABBBAA + AAABBAABB => BAABBBAA + AAABBAABB in the compartment V1. cleavage992, no gene assigned.
- AAABBBABAAABBBA + AAABBAABB => AAABB + BABAAABBBA + AAABBAABB in the compartment V1. cleavage995, no gene assigned.
- AAABABBABBBAA + AAABB => ABBBAAAAABB + AAABABB in the compartment V1. condensation116, no gene assigned.
- AABABBBAAB + AAABABB => ABABB + AABABBBAAB in the compartment V1. cleavage168, no gene assigned.
- AABABBBAAB + ABBBBA => AABABBBAA + ABBBBA in the compartment V1. cleavage655, no gene assigned.
- ABBBBA + BAB => ABBBBA in the compartment V1. cleavage366, no gene assigned.
- ABBBAABABAB + ABBBBA => ABBBA + ABBBBA + ABABAB in the compartment V1. cleavage583, no gene assigned.
- ABBBBBABBA + ABABAB => ABABABABBBBBABBA in the compartment V1. complexation750, no gene assigned.
- AABBAABBAA + ABABABABBBBBABBA => ABBBBBABBAAABBAABBAA + ABABAB in the compartment V1. condensation750, no gene assigned.
- BABBAAB + ABABAB => ABABABBABBAAB in the compartment V1. complexation751, no gene assigned.
- ABAABBBAA + ABABABBABBAAB => BABBAABABAABBBAA + ABABAB in the compartment V1. condensation751, no gene assigned.
- BABBABB + ABABAB => ABABABBABBABB in the compartment V1. complexation752, no gene assigned.
- ABABABBABBABB + AAABAAAB => BABBABBAAABAAAB + ABABAB in the compartment V1. condensation752, no gene assigned.
- ABBABAA + ABABAB => ABABABABBABAA in the compartment V1. complexation753, no gene assigned.
- ABABABABBABAA + ABABAB => ABBABAAABABAB + ABABAB in the compartment V1. condensation753, no gene assigned.
- BAAABABBB + ABABAB => ABABABBAAABABBB in the compartment V1. complexation754, no gene assigned.
- ABABABBAAABABBB + BAAABBA => BAAABABBBBAAABBA + ABABAB in the compartment V1. condensation754, no gene assigned.
- BBABAABABB + ABABAB => ABABABBBABAABABB in the compartment V1. complexation755, no gene assigned.
- BBBBBBA + ABABABBBABAABABB => BBABAABABBBBBBBBA + ABABAB in the compartment V1. condensation755, no gene assigned.
- 2 ABABAB => ABABABABABAB in the compartment V1. complexation756, no gene assigned.
- ABABABABABAB + AABABB => ABABABAABABB + ABABAB in the compartment V1. condensation756, no gene assigned.
- BABBABAA + ABABAB => ABABABBABBABAA in the compartment V1. complexation759, no gene assigned.
- BABBBBBAB + ABABABBABBABAA => BABBABAABABBBBBAB + ABABAB in the compartment V1. condensation759, no gene assigned.
- ABBAB + ABABAB => ABABABABBAB in the compartment V1. complexation760, no gene assigned.
- AABABBBAAB + ABABABABBAB => ABBABAABABBBAAB + ABABAB in the compartment V1. condensation760, no gene assigned.
- BABBAABAB + ABABAB => ABABABBABBAABAB in the compartment V1. complexation761, no gene assigned.
- ABABABBABBAABAB + BABAA => BABBAABABBABAA + ABABAB in the compartment V1. condensation761, no gene assigned.
- AABB + ABABAB => ABABABAABB in the compartment V1. complexation762, no gene assigned.
- BAAB + ABABABAABB => AABBBAAB + ABABAB in the compartment V1. condensation762, no gene assigned.
- AAABBAABB + ABABAB => AAABBAABBABABAB in the compartment V1. complexation989, no gene assigned.
- BBBB + AAABBAABBABABAB => ABABABBBBB + AAABBAABB in the compartment V1. condensation989, no gene assigned.
- AAABBAABB + BBABA => BBABAAAABBAABB in the compartment V1. complexation1045, no gene assigned.
- ABBAA + BBABAAAABBAABB => AAABBAABBABBAA + BBABA in the compartment V1. condensation1045, no gene assigned.
- ABB + BBABA => BBABA in the compartment V1. cleavage362, no gene assigned.
- BBBBBBA + BBABA => BBBBBA + BBABA in the compartment V1. cleavage688, no gene assigned.
- AABBAABBAA + BBABA => BBABAAABBAABBAA in the compartment V1. complexation1044, no gene assigned.
- BBABAAABBAABBAA + ABAAAABBAA => AABBAABBAAABAAAABBAA + BBABA in the compartment V1. condensation1044, no gene assigned.
- BABBAB + BBABA => BBABABABBAB in the compartment V1. complexation1046, no gene assigned.
- BBABABABBAB + AAABBAB => BABBABAAABBAB + BBABA in the compartment V1. condensation1046, no gene assigned.
- AABABAAABABB + BBABA => BBABAAABABAAABABB in the compartment V1. complexation1047, no gene assigned.
- BBABAAABABAAABABB + BBBAA => AABABAAABABBBBBAA + BBABA in the compartment V1. condensation1047, no gene assigned.
- AAAABA + BBABA => BBABAAAAABA in the compartment V1. complexation1048, no gene assigned.
- AABBAABA + BBABAAAAABA => AAAABAAABBAABA + BBABA in the compartment V1. condensation1048, no gene assigned.
- B + BBABA => BBABAB in the compartment V1. complexation1049, no gene assigned.
- BBABAB + BABBABAA => BBABBABAA + BBABA in the compartment V1. condensation1049, no gene assigned.
- BAAABBA + BBABA => BBABABAAABBA in the compartment V1. complexation1050, no gene assigned.
- AABBAA + BBABABAAABBA => BAAABBAAABBAA + BBABA in the compartment V1. condensation1050, no gene assigned.
- ABBAAB + BBABA => BBABAABBAAB in the compartment V1. complexation1051, no gene assigned.
- BBABAABBAAB + BAAAABBAA => ABBAABBAAAABBAA + BBABA in the compartment V1. condensation1051, no gene assigned.
- AABBAABA + BBABA => BBABAAABBAABA in the compartment V1. complexation1053, no gene assigned.
- BBAB + BBABAAABBAABA => AABBAABABBAB + BBABA in the compartment V1. condensation1053, no gene assigned.
- ABBAAB + BBABA => BBABAABBAAB in the compartment V1. complexation1054, no gene assigned.
- BBABAABBAAB + BABABB => ABBAABBABABB + BBABA in the compartment V1. condensation1054, no gene assigned.
- BAAB + BBABA => BBABABAAB in the compartment V1. complexation1055, no gene assigned.
- BBABABAAB + AAABBAB => BAABAAABBAB + BBABA in the compartment V1. condensation1055, no gene assigned.
- BB + BBABA => BBABABB in the compartment V1. complexation1059, no gene assigned.
- BBABABB + BBABA => BBBBABA + BBABA in the compartment V1. condensation1059, no gene assigned.
- BBBABB + BBABA => BBABABBBABB in the compartment V1. complexation1060, no gene assigned.
- AABBBAA + BBABABBBABB => BBBABBAABBBAA + BBABA in the compartment V1. condensation1060, no gene assigned.
- BBABABBBABB => BBBABB + BBABA in the compartment V1. decomplexation1060, no gene assigned.
- BBBABB + ABBAABABABA => ABBAABABA + BBBABB in the compartment V1. cleavage955, no gene assigned.
- BBBABB + BABABA => BABABABBBABB in the compartment V1. complexation1021, no gene assigned.
- AABBAABA + BABABABBBABB => BBBABBAABBAABA + BABABA in the compartment V1. condensation1021, no gene assigned.
- AAAA + BABABA => BABABAAAAA in the compartment V1. complexation1014, no gene assigned.
- BABABAAAAA + BAAABABABA => AAAABAAABABABA + BABABA in the compartment V1. condensation1014, no gene assigned.
- BBBAAB + BABABA => BABABABBBAAB in the compartment V1. complexation1017, no gene assigned.
- BAABBBB + BABABABBBAAB => BBBAABBAABBBB + BABABA in the compartment V1. condensation1017, no gene assigned.
- BABABA + BABBABBBAAB => BABABABABBABBBAAB in the compartment V1. complexation1018, no gene assigned.
- ABAABBBAA + BABABABABBABBBAAB => BABBABBBAABABAABBBAA + BABABA in the compartment V1. condensation1018, no gene assigned.
- BBB + BABABA => BABABABBB in the compartment V1. complexation1019, no gene assigned.
- AABBAB + BABABABBB => BBBAABBAB + BABABA in the compartment V1. condensation1019, no gene assigned.
- BAAAABBAA + BABABA => BABABABAAAABBAA in the compartment V1. complexation1020, no gene assigned.
- BABABABAAAABBAA + BBAA => BAAAABBAABBAA + BABABA in the compartment V1. condensation1020, no gene assigned.
- BAAAABBAABBAA + AABABB => BAAAABBAA + BBAAAABABB in the compartment V1. condensation98, no gene assigned.
- BAAAABBAA + AAABBBA => BAAAABBAA + AAABBB in the compartment V1. cleavage351, no gene assigned.
- AABAA + AAABBB => AAABBBAABAA in the compartment V1. complexation483, no gene assigned.
- AA + AAABBBAABAA => AABAAAA + AAABBB in the compartment V1. condensation483, no gene assigned.
- BAAABBB + AAABBB => AAABBBBAAABBB in the compartment V1. complexation502, no gene assigned.
- BBBAAB + AAABBBBAAABBB => BAAABBBBBBAAB + AAABBB in the compartment V1. condensation502, no gene assigned.
- AAABBB + BABBABBBAAB => AAABBBBABBABBBAAB in the compartment V1. complexation503, no gene assigned.
- AAABBBBABBABBBAAB + ABBA => BABBABBBAABABBA + AAABBB in the compartment V1. condensation503, no gene assigned.
- BBBBBBA + AAABBB => AAABBBBBBBBBA in the compartment V1. complexation507, no gene assigned.
- BAAAABA + AAABBBBBBBBBA => BBBBBBABAAAABA + AAABBB in the compartment V1. condensation507, no gene assigned.
- 2 AAABBB => AAABBBAAABBB in the compartment V1. complexation508, no gene assigned.
- AAABBBAAABBB + AABA => AAABBBAABA + AAABBB in the compartment V1. condensation508, no gene assigned.
- BBBA + AAABBB => AAABBBBBBA in the compartment V1. complexation509, no gene assigned.
- AAABBBBBBA + BBAAB => BBBABBAAB + AAABBB in the compartment V1. condensation509, no gene assigned.
- BBABABBABBBAAA + AAABBB => BBABABBABBBA + AAAAABBB in the compartment V1. condensation821, no gene assigned.
- BBABABBABBBA + BBBBABA => BBABABBABBBA + BBBBAB in the compartment V1. cleavage481, no gene assigned.
- BBABABBABBBA + BAAA => BBABABBABBBA in the compartment V1. cleavage50, no gene assigned.
- BBABABBABBBA + BBBBAB => BBBAB + BBABABBABBBA in the compartment V1. cleavage805, no gene assigned.
- BBABABBABBBA + AABABBBAAB => BBABABBABBBA + ABBBAAB in the compartment V1. cleavage812, no gene assigned.
- ABBBAAB + BBAAAB => ABBBAAB + BAAAB in the compartment V1. cleavage872, no gene assigned.
- ABBBAAB + BABB => ABBBAABBABB in the compartment V1. complexation29, no gene assigned.
- ABBBAABBABB + BBBABBA => ABBBAAB + BABBBBBABBA in the compartment V1. condensation29, no gene assigned.
- ABBBAAB + BABB => ABBBAABBABB in the compartment V1. complexation30, no gene assigned.
- AABABABA + ABBBAABBABB => ABBBAAB + BABBAABABABA in the compartment V1. condensation30, no gene assigned.
- BBBBBBA + ABBBAAB => BBBBBBAABBBAAB in the compartment V1. complexation409, no gene assigned.
- BBBBBBAABBBAAB + ABBBAA => BBBBBBA + ABBBAABABBBAA in the compartment V1. condensation409, no gene assigned.
- BBBBBBA + BBAABABBB => BBAABAB + BBBBBBA in the compartment V1. cleavage393, no gene assigned.
- BBBBBBA + BBBAABAA => BBAABAA + BBBBBBA in the compartment V1. cleavage407, no gene assigned.
- BBBBBBA + BABBABBBAABAABAA => BBBBA + BABBABBBAABAABAA in the compartment V1. cleavage428, no gene assigned.
- BABBABBBAABAABAA + BAAAABA => BABBABBBAABAABAA + AAAABA in the compartment V1. cleavage133, no gene assigned.
- ABBAAB + AAAABA => ABBAABAAAABA in the compartment V1. complexation344, no gene assigned.
- ABBAABAAAABA + ABBBA => ABBAAB + AAAABAABBBA in the compartment V1. condensation344, no gene assigned.
- ABBAAB + BBAABABBB => ABBAABBBAABABBB in the compartment V1. complexation183, no gene assigned.
- ABBAABBBAABABBB + BAA => ABBAAB + BBAABABBBBAA in the compartment V1. condensation183, no gene assigned.
- ABBAAB + AAA => ABBAABAAA in the compartment V1. complexation340, no gene assigned.
- ABBAABAAA + BBBBABA => ABBAAB + AAABBBBABA in the compartment V1. condensation340, no gene assigned.
- ABBAAB + AAABBAB => ABBAABAAABBAB in the compartment V1. complexation341, no gene assigned.
- BAAAB + ABBAABAAABBAB => ABBAAB + AAABBABBAAAB in the compartment V1. condensation341, no gene assigned.
- ABBAAB + BAAABBBAAABA => ABBAABBAAABBBAAABA in the compartment V1. complexation342, no gene assigned.
- ABBAABBAAABBBAAABA + BABBAABABABA => ABBAAB + BAAABBBAAABABABBAABABABA in the compartment V1. condensation342, no gene assigned.
- ABBAAB + BBBBABA => ABBAABBBBBABA in the compartment V1. complexation343, no gene assigned.
- ABBAABBBBBABA + AAABBAA => ABBAAB + BBBBABAAAABBAA in the compartment V1. condensation343, no gene assigned.
- ABBAAB + ABAB => ABBAABABAB in the compartment V1. complexation346, no gene assigned.
- AABABABA + ABBAABABAB => ABABAABABABA + ABBAAB in the compartment V1. condensation346, no gene assigned.
- ABABAABABABA + BABBAAAA => ABABAABAB + BABBAAAA in the compartment V1. cleavage963, no gene assigned.
- ABABAABAB => AABAB + ABAB in the compartment V1. decomplexation135, no gene assigned.
- AABABBBBBA + AABAB => AABABBBBBAAABAB in the compartment V1. complexation139, no gene assigned.
- BAAAB + AABABBBBBAAABAB => AABABBBBBA + AABABBAAAB in the compartment V1. condensation139, no gene assigned.
- ABBBBBABBA + AABABBBBBA => ABBBBBABBA + BABBBBBA in the compartment V1. cleavage582, no gene assigned.
- BABBABB + ABBBBBABBA => ABBBBBABBA + BABB in the compartment V1. cleavage495, no gene assigned.
- BBBAA + ABBBBBABBA => ABBBBBABBA + BBAA in the compartment V1. cleavage587, no gene assigned.
- AABAAAB + ABBBBBABBA => ABAAAB + ABBBBBABBA in the compartment V1. cleavage588, no gene assigned.
- ABAAAB + AABBAA => AABBAAABAAAB in the compartment V1. complexation701, no gene assigned.
- AABBAAABAAAB + BBAAAB => ABAAABBBAAAB + AABBAA in the compartment V1. condensation701, no gene assigned.
- AABBAA + BABB => AABBAABABB in the compartment V1. complexation695, no gene assigned.
- AABB + AABBAABABB => BABBAABB + AABBAA in the compartment V1. condensation695, no gene assigned.
- AABABABA + AABBAA => AABBAAAABABABA in the compartment V1. complexation697, no gene assigned.
- AABBAAAABABABA + ABAABABB => AABABABAABAABABB + AABBAA in the compartment V1. condensation697, no gene assigned.
- ABAABBBAA + AABBAA => AABBAAABAABBBAA in the compartment V1. complexation699, no gene assigned.
- AABBAAABAABBBAA + ABBBBA => ABAABBBAAABBBBA + AABBAA in the compartment V1. condensation699, no gene assigned.
- AABBAB + AABBAA => AABBAAAABBAB in the compartment V1. complexation700, no gene assigned.
- AABAAAB + AABBAAAABBAB => AABBABAABAAAB + AABBAA in the compartment V1. condensation700, no gene assigned.
- ABBAAB + AABBAA => AABBAAABBAAB in the compartment V1. complexation702, no gene assigned.
- BBBAAB + AABBAAABBAAB => ABBAABBBBAAB + AABBAA in the compartment V1. condensation702, no gene assigned.
- AB + AABBAA => AABBAAAB in the compartment V1. complexation703, no gene assigned.
- BBBAA + AABBAAAB => ABBBBAA + AABBAA in the compartment V1. condensation703, no gene assigned.
- AAAB + AABBAA => AABBAAAAAB in the compartment V1. complexation705, no gene assigned.
- BABBAAB + AABBAAAAAB => AAABBABBAAB + AABBAA in the compartment V1. condensation705, no gene assigned.
- BABBABBBAABAABAA + AABBAA => AABBAABABBABBBAABAABAA in the compartment V1. complexation706, no gene assigned.
- AABBAABABBABBBAABAABAA + ABBBABAA => BABBABBBAABAABAAABBBABAA + AABBAA in the compartment V1. condensation706, no gene assigned.
- BAABBBB + AABBAA => AABBAABAABBBB in the compartment V1. complexation708, no gene assigned.
- AABBAABAABBBB + BAAABBB => BAABBBBBAAABBB + AABBAA in the compartment V1. condensation708, no gene assigned.
- ABAAAABBAABAAAABB + AABBAA => BAAAABBAABBAA + ABAAAABBAA in the compartment V1. condensation1011, no gene assigned.
- ABAAAABBAA + BAAAABB => ABAAAABBAABAAAABB in the compartment V1. complexation1011, no gene assigned.
- ABAAAABBAABAAAABB => ABAAAABBAA + BAAAABB in the compartment V1. decomplexation1011, no gene assigned.
- ABAAAABBAA + ABBA => ABAAAABBAAABBA in the compartment V1. complexation107, no gene assigned.
- ABAAAABBAAABBA + BB => ABBABB + ABAAAABBAA in the compartment V1. condensation107, no gene assigned.
- ABAAAABBAA + BBAAA => BBAAAABAAAABBAA in the compartment V1. complexation224, no gene assigned.
- BBAAAABAAAABBAA + AABABBB => ABAAAABBAAAABABBB + BBAAA in the compartment V1. condensation224, no gene assigned.
- BBBBAB + BBAAA => BBAAABBBBAB in the compartment V1. complexation890, no gene assigned.
- BBAAABBBBAB + BAAAABA => BBBABBAAAABA + BBAAAB in the compartment V1. condensation542, no gene assigned.
- AABBAABBAA + BBAAAB => AABBAABBAABBAAAB in the compartment V1. complexation216, no gene assigned.
- AABBAABBAABBAAAB + BAABBBB => AABBAABBAA + BBAAABBAABBBB in the compartment V1. condensation216, no gene assigned.
- AABBAABBAA + BBBBABBA => BBAABBAA + BBBBABBA in the compartment V1. cleavage554, no gene assigned.
- BBAABBAA + AABA => BAAAABA + BBAAB in the compartment V1. condensation47, no gene assigned.
- BAAAABA + BA => BAAAABABA in the compartment V1. complexation52, no gene assigned.
- BAAAABABA + AABABABA => BAAABABABA + BAAAABA in the compartment V1. condensation52, no gene assigned.
- ABBBABAA + BAAAABA => ABBBABAABAAAABA in the compartment V1. complexation545, no gene assigned.
- ABA + ABBBABAABAAAABA => ABBBABAA + BAAAABAABA in the compartment V1. condensation545, no gene assigned.
- ABBBABAA + AABABB => ABBBABAA in the compartment V1. cleavage207, no gene assigned.
- ABBBABAA + BAAABBB => ABBBABAA + BAAA in the compartment V1. cleavage551, no gene assigned.
- ABBBABAA + ABBAABABABA => ABBBABAAABBAABABABA in the compartment V1. complexation544, no gene assigned.
- BAABB + ABBBABAAABBAABABABA => ABBBABAA + ABBAABABABABAABB in the compartment V1. condensation544, no gene assigned.
- ABBAB + ABBBABAA => ABBBABAAABBAB in the compartment V1. complexation546, no gene assigned.
- AABBAAABBBA + ABBBABAAABBAB => ABBBABAA + ABBABAABBAAABBBA in the compartment V1. condensation546, no gene assigned.
- ABBBABAA + AAABBA => ABBBABAAAAABBA in the compartment V1. complexation547, no gene assigned.
- ABBBABAAAAABBA + AABBAB => AAABBAAABBAB + ABBBABAA in the compartment V1. condensation547, no gene assigned.
- ABBBABAA + BBBA => ABBBABAABBBA in the compartment V1. complexation549, no gene assigned.
- ABBBABAABBBA + AABAA => BBBAAABAA + ABBBABAA in the compartment V1. condensation549, no gene assigned.
- ABBBABAA + BBBABB => ABBBABAABBBABB in the compartment V1. complexation550, no gene assigned.
- AB + ABBBABAABBBABB => ABBBABAA + BBBABBAB in the compartment V1. condensation550, no gene assigned.
- ABBBABAA + AAAAB => AAAABABBBABAA in the compartment V1. complexation610, no gene assigned.
- AAAABABBBABAA + BAAAABB => ABBBABAABAAAABB + AAAAB in the compartment V1. condensation610, no gene assigned.
- AAAAB + BBABAA => AAAAB + BBABA in the compartment V1. cleavage935, no gene assigned.
- BABBAAB + AAAAB => AAAABBABBAAB in the compartment V1. complexation313, no gene assigned.
- AAB + AAAABBABBAAB => AAAAB + BABBAABAAB in the compartment V1. condensation313, no gene assigned.
- AAAAB + BBAABB => AAAABBBAABB in the compartment V1. complexation314, no gene assigned.
- AAAABBBAABB + BBAABB => BBAABBBBAABB + AAAAB in the compartment V1. condensation314, no gene assigned.
- BBBAB + AAAAB => AAAABBBBAB in the compartment V1. complexation315, no gene assigned.
- AAAABBBBAB + AAABABB => AAAAB + BBBABAAABABB in the compartment V1. condensation315, no gene assigned.
- AABBAAABBBA + AAAAB => AAAABAABBAAABBBA in the compartment V1. complexation318, no gene assigned.
- BBAABB + AAAABAABBAAABBBA => AABBAAABBBABBAABB + AAAAB in the compartment V1. condensation318, no gene assigned.
- AAAAB + ABAABBB => ABAABBBAAAAB in the compartment V1. complexation385, no gene assigned.
- ABAABBBAAAAB + BBAABABBB => AAAABBBAABABBB + ABAABBB in the compartment V1. condensation385, no gene assigned.
- AAAABABABBABAA + ABAABBB => AAAABABAB + ABAABBB + BABAA in the compartment V1. cleavage388, no gene assigned.
- AAAABABAB + BAB => BABBAB + AAAABA in the compartment V1. condensation35, no gene assigned.
- AAAABA + BAB => AAAABABAB in the compartment V1. complexation35, no gene assigned.
- AAAABABAB => AAAABA in the compartment V1. decomplexation35, no gene assigned.
- ABBAABABABA + AAAABA => ABBAABABABAAAAABA in the compartment V1. complexation536, no gene assigned.
- ABBAABABABAAAAABA + AAABBAB => AAAABAAAABBAB + ABBAABABABA in the compartment V1. condensation536, no gene assigned.
- AAABBBABAAABBBA + ABBAABABABA => ABABABA + AAABBBABAAABBBA + ABBA in the compartment V1. cleavage824, no gene assigned.
- BBA + AAABBBABAAABBBA => AAABBBABAAABBBA in the compartment V1. cleavage25, no gene assigned.
- BBABAABABB + AAABBBABAAABBBA => BBABAABABB + AAABBBABAAAB in the compartment V1. cleavage517, no gene assigned.
- ABBABB + BBABAABABB => BBABAABABB + BABB in the compartment V1. cleavage312, no gene assigned.
- ABBBBBABBA + BABB => ABBBBBABBA in the compartment V1. cleavage63, no gene assigned.
- AABBAABBAA + ABBBBBABBA => AABB + ABBBBBABBA + AABBAA in the compartment V1. cleavage787, no gene assigned.
- AABB + BABBAABAB => BABBAABABAABB in the compartment V1. complexation611, no gene assigned.
- BABBAABABAABB + ABBAABABABA => BABBAABAB + AABBABBAABABABA in the compartment V1. condensation611, no gene assigned.
- BABBAABAB + BABBBBBABBA => ABBBBBABBA + BABBAABAB in the compartment V1. cleavage118, no gene assigned.
- ABBBBBABBA + AABABBBBAB => AABABBBBAB + ABBBBB + ABBA in the compartment V1. cleavage856, no gene assigned.
- AAABBAA + AABABBBBAB => AABABBBBAB + AABBAA in the compartment V1. cleavage213, no gene assigned.
- BAAABBB + AABABBBBAB => AABABBBBAB + ABBB in the compartment V1. cleavage471, no gene assigned.
- ABABB + AABABBBBAB => AABABBBBAB in the compartment V1. cleavage857, no gene assigned.
- AABBAAABBBA + AABABBBBAB => ABBBA + AABABBBBAB + AABBAA in the compartment V1. cleavage860, no gene assigned.
- BABBABBBAABAABAA + AABABBBBAB => AABABBBBAB + BABB + ABBBAABAABAA in the compartment V1. cleavage862, no gene assigned.
- ABBABB + AABABBBBAB => ABBAB + AABABBBBAB in the compartment V1. cleavage863, no gene assigned.
- BABBABB + AABABBBBAB => AABABBBBAB + BBABB in the compartment V1. cleavage868, no gene assigned.
- AABABBBBAB + BABBAAAA => AABABBBB + BABBAAAA in the compartment V1. cleavage878, no gene assigned.
- AABABBBB + AABABBB => 2 AABABBB in the compartment V1. cleavage981, no gene assigned.
- AABABBB + ABBABAA => AABABBB + BABAA in the compartment V1. cleavage126, no gene assigned.
- BAAABBBAAABA + AABABBB => AABABBBBAAABBBAAABA in the compartment V1. complexation123, no gene assigned.
- AABABBBBAAABBBAAABA + BBAA => AABABBB + BAAABBBAAABABBAA in the compartment V1. condensation123, no gene assigned.
- AABABBB + BAAABBBA => AABABBBBAAABBBA in the compartment V1. complexation125, no gene assigned.
- AABABBBBAAABBBA + BABBABAA => BAAABBBABABBABAA + AABABBB in the compartment V1. condensation125, no gene assigned.
- AABABBB + BABBABBBA => BABBABBBAAABABBB in the compartment V1. complexation180, no gene assigned.
- ABA + BABBABBBAAABABBB => AABABBBABA + BABBABBBA in the compartment V1. condensation180, no gene assigned.
- AAAABABABBABAA + BABBABBBA => AAAABABABBABAA + BABBAB in the compartment V1. cleavage236, no gene assigned.
- AAAABABABBABAA + ABBBAA => AAAABABABBABAA in the compartment V1. cleavage164, no gene assigned.
- AAAABABABBABAA + AAABA => AAABAAAAABABABBABAA in the compartment V1. complexation1028, no gene assigned.
- AAABAAAAABABABBABAA + BAAABBA => AAAABABABBABAABAAABBA + AAABA in the compartment V1. condensation1028, no gene assigned.
- AAABA + ABAB => AAABAABAB in the compartment V1. complexation109, no gene assigned.
- BABBABAA + AAABAABAB => AAABA + ABABBABBABAA in the compartment V1. condensation109, no gene assigned.
- AAABA + BBAA => BBAAAAABA in the compartment V1. complexation369, no gene assigned.
- AAABBAA + BBAAAAABA => AAABAAAABBAA + BBAA in the compartment V1. condensation369, no gene assigned.
- BBAA + BAB => BABBBAA in the compartment V1. complexation3, no gene assigned.
- BABBBAA + BB => BBAABB in the compartment V1. condensation3, no gene assigned.
- BAAAABBAA + BBAABB => AABB + BAAAABBAA in the compartment V1. cleavage358, no gene assigned.
- AABB + BABBAAB => BABBAABAABB in the compartment V1. complexation70, no gene assigned.
- AABABABA + BABBAABAABB => BABBAAB + AABBAABABABA in the compartment V1. condensation70, no gene assigned.
- AABBAABABABA + BBBABBA => AABBAABABABA + BABBA in the compartment V1. cleavage214, no gene assigned.
- AABBAABABABA + BBBAABAA => AABBAABA + BBBAABAA + BABA in the compartment V1. cleavage251, no gene assigned.
- AABBAABA + AA => AABBAABAAA in the compartment V1. complexation825, no gene assigned.
- ABB + AABBAABAAA => AABBAABA + AAABB in the compartment V1. condensation825, no gene assigned.
- BAAAABBAAABBABBBBAA + AAABB => BAAAABB + AAABBABBBBAAAAABB in the compartment V1. condensation570, no gene assigned.
- ABBBAABABAB + BAAAABB => BAAAABBABBBAABABAB in the compartment V1. complexation566, no gene assigned.
- BBBAABAA + BAAAABBABBBAABABAB => BAAAABB + ABBBAABABABBBBAABAA in the compartment V1. condensation566, no gene assigned.
- AABABBBAAB + BAAAABB => BAAAABBAABABBBAAB in the compartment V1. complexation567, no gene assigned.
- AABBBA + BAAAABBAABABBBAAB => AABABBBAABAABBBA + BAAAABB in the compartment V1. condensation567, no gene assigned.
- AAAAB + BAAAABB => BAAAABBAAAAB in the compartment V1. complexation568, no gene assigned.
- BAAAABBAAAAB + BABBABBBAABBBAB => AAAABBABBABBBAABBBAB + BAAAABB in the compartment V1. condensation568, no gene assigned.
- ABBBA + BAAAABB => BAAAABBABBBA in the compartment V1. complexation569, no gene assigned.
- BAAAABBABBBA + AAABBA => ABBBAAAABBA + BAAAABB in the compartment V1. condensation569, no gene assigned.
- AAABBABBBBAA + BAAAABB => BAAAABBAAABBABBBBAA in the compartment V1. complexation570, no gene assigned.
- BAAAABBAAABBABBBBAA => AAABBABBBBAA + BAAAABB in the compartment V1. decomplexation570, no gene assigned.
- AAABBABBBBAA + BABABB => BBBBAA + BABABB + AAABBA in the compartment V1. cleavage778, no gene assigned.
- AAABBAA + AAABBA => AAABBAAAABBAA in the compartment V1. complexation145, no gene assigned.
- AAABBAAAABBAA + BBBABBA => AAABBAABBBABBA + AAABBA in the compartment V1. condensation145, no gene assigned.
- BABBABBBA + AAABBA => BABBABBBAAAABBA in the compartment V1. complexation181, no gene assigned.
- BAAB + BABBABBBAAAABBA => BABBABBBA + AAABBABAAB in the compartment V1. condensation181, no gene assigned.
- BABBABBBA + BBBAAAAABBAA => BABBABBB + BBBAAAAABBAA in the compartment V1. cleavage925, no gene assigned.
- BBBAAAAABBAA + ABBA => BBBAAAAABBAA in the compartment V1. cleavage44, no gene assigned.
- BABBABB + BBBAAAAABBAA => ABBABB + BBBAAAAABBAA in the compartment V1. cleavage607, no gene assigned.
- BBBAA + ABBABB => ABBABBBBBAA in the compartment V1. complexation223, no gene assigned.
- ABBABBBBBAA + BAA => ABBABB + BBBAABAA in the compartment V1. condensation223, no gene assigned.
- ABBABB + BABA => ABBABBBABA in the compartment V1. complexation228, no gene assigned.
- BB + ABBABBBABA => ABBABB + BABABB in the compartment V1. condensation228, no gene assigned.
- ABBABB + BAAABBB => BAAABBBABBABB in the compartment V1. complexation263, no gene assigned.